One subsystem of Rubrobacter xylanophilus DSM 9941 SEED model (ModelSEED/ProjectNotebooks), a genome-scale metabolic model of Rubrobacter xylanophilus DSM 9941: 4 reactions and 5 genes.

reaction | equation | compartment | EC | gene rule | PMID
ATP:L-aspartate 4-phosphotransferase | ATP + L-Aspartate + H+ ⇌ ADP + 4-Phospho-L-aspartate | cytosol | 2.7.2.4 | peg.1000 or peg.91 | -
L-Aspartate-4-semialdehyde:NADP+ oxidoreductase (phosphorylating) | NADPH + 4-Phospho-L-aspartate → NADP + Phosphate + L-Aspartate4-semialdehyde | cytosol | 1.2.1.11 | peg.1002 | -
L-Homoserine:NAD+ oxidoreductase | NAD + L-Homoserine ⇌ NADH + H+ + L-Aspartate4-semialdehyde | cytosol | 1.1.1.3 | peg.1001 | -
O-Phospho-L-homoserine phospho-lyase (adding water) | H2O + O-Phospho-L-homoserine → Phosphate + H+ + L-Threonine | cytosol | 4.2.3.1 | peg.2731 | -

Subsystem: Threonine and Homoserine Biosynthesis